A KEGG organism pathway
Organism: Brucella suis bv. 3 (Prokaryotes > Bacteria > Alphaproteobacteria > Brucella)
The steps and any description are KEGG's general ones. This genome's genes are matched to them by orthology.

Reaction sequence 1 (genes listed for only part of it):
(1) 5-(2-Hydroxyethyl)-4-methylthiazole => 4-Methyl-5-(2-phosphooxyethyl)thiazole. Reaction R04448. No gene is listed for this step.
(2) New starting compound: 4-Amino-5-hydroxymethyl-2-methylpyrimidine => 4-Amino-2-methyl-5-(phosphooxymethyl)pyrimidine. ATP + 4-Amino-5-hydroxymethyl-2-methylpyrimidine <=> ADP + 4-Amino-2-methyl-5-(phosphooxymethyl)pyrimidine (R03471, EC 2.7.1.49). Catalysed by hydroxymethylpyrimidine/phosphomethylpyrimidine kinase: thiD (DK67_2022).
(3) 4-Amino-2-methyl-5-(phosphooxymethyl)pyrimidine => 4-Amino-5-hydroxymethyl-2-methylpyrimidine diphosphate. ATP + 4-Amino-2-methyl-5-(phosphooxymethyl)pyrimidine <=> ADP + 4-Amino-5-hydroxymethyl-2-methylpyrimidine diphosphate (R04509, EC 2.7.4.7). Catalysed by hydroxymethylpyrimidine/phosphomethylpyrimidine kinase: thiD.
(4) 4-Amino-5-hydroxymethyl-2-methylpyrimidine diphosphate + 4-Methyl-5-(2-phosphooxyethyl)thiazole => Thiamin monophosphate. 4-Amino-5-hydroxymethyl-2-methylpyrimidine diphosphate + 4-Methyl-5-(2-phosphooxyethyl)thiazole <=> Diphosphate + Thiamin monophosphate (R03223, EC 2.5.1.3). Catalysed by thiamine-phosphate pyrophosphorylase: thiE (DK67_2026), DK67_626.

Further reactions:
1-Deoxy-D-xylulose 5-phosphate + Iminoglycine + Thiocarboxy-[sulfur-carrier protein] => 2-[(2R,5Z)-2-Carboxy-4-methylthiazol-5(2H)-ylidene]ethyl phosphate. 1-Deoxy-D-xylulose 5-phosphate + Iminoglycine + Thiocarboxy-[sulfur-carrier protein] <=> 2-[(2R,5Z)-2-Carboxy-4-methylthiazol-5(2H)-ylidene]ethyl phosphate + Sulfur-carrier protein + 2 H2O (R10247, EC 2.8.1.10). Catalysed by thiazole synthase: DK67_2025.
4-Amino-5-hydroxymethyl-2-methylpyrimidine diphosphate + 2-(2-Carboxy-4-methylthiazol-5-yl)ethyl phosphate => Thiamin monophosphate. 4-Amino-5-hydroxymethyl-2-methylpyrimidine diphosphate + 2-(2-Carboxy-4-methylthiazol-5-yl)ethyl phosphate <=> Thiamin monophosphate + Diphosphate + CO2 (R10712, EC 2.5.1.3). Catalysed by thiamine-phosphate pyrophosphorylase: thiE, DK67_626.
Glycine => Iminoglycine. Glycine + Oxygen <=> Iminoglycine + Hydrogen peroxide (R07463, EC 1.4.3.19). Catalysed by glycine oxidase: thiO (DK67_2023).
Thiamin monophosphate => Thiamine. Thiamin monophosphate + H2O <=> Thiamine + Orthophosphate (R02135, EC 3.1.3.1). Catalysed by alkaline phosphatase: phoA (DK67_1093).
Thiamine => Thiamin diphosphate. ATP + Thiamine <=> AMP + Thiamin diphosphate (R00619, EC 2.7.6.2). Catalysed by thiamine pyrophosphokinase: DK67_583.
Thiamin diphosphate => Thiamin triphosphate. Thiamin diphosphate + ADP <=> Thiamin triphosphate + AMP (R11319, EC 2.7.4.3). Catalysed by adenylate kinase: DK67_1082, DK67_1638.
Thiamine => 4-Amino-5-hydroxymethyl-2-methylpyrimidine + 5-(2-Hydroxyethyl)-4-methylthiazole. Thiamine + H2O <=> 4-Amino-5-hydroxymethyl-2-methylpyrimidine + 5-(2-Hydroxyethyl)-4-methylthiazole + H+ (R02133, EC 3.5.99.2). Catalysed by thiaminase (transcriptional activator TenA): tenA (DK67_2028).
4-Amino-5-aminomethyl-2-methylpyrimidine => 4-Amino-5-hydroxymethyl-2-methylpyrimidine. 4-Amino-5-aminomethyl-2-methylpyrimidine + H2O <=> 4-Amino-5-hydroxymethyl-2-methylpyrimidine + Ammonia (R09993, EC 3.5.99.2). Catalysed by thiaminase (transcriptional activator TenA): tenA.
D-Glyceraldehyde 3-phosphate + Pyruvate => 1-Deoxy-D-xylulose 5-phosphate. Pyruvate + D-Glyceraldehyde 3-phosphate <=> 1-Deoxy-D-xylulose 5-phosphate + CO2 (R05636, EC 2.2.1.7). Catalysed by 1-deoxy-D-xylulose-5-phosphate synthase: dxs (DK67_1367).
[Enzyme]-cysteine + L-Cysteine => [Enzyme]-S-sulfanylcysteine. [Enzyme]-cysteine + L-Cysteine <=> [Enzyme]-S-sulfanylcysteine + L-Alanine (R07460, EC 2.8.1.7). Catalysed by cysteine desulfurase: DK67_1827.

This pathway is Thiamine metabolism - Brucella suis bv. 3.
KEGG pathway bsz00730
Class: Metabolism > Metabolism of cofactors and vitamins
